A KEGG organism pathway
Organism: Arthrobacter sp. QXT-31 (Prokaryotes > Bacteria > Actinomycetota > Arthrobacter)
Projected from a reference pathway through KEGG orthologs, so not all of it need apply to this organism.

Reaction sequence 1:
1) L-Serine => O-Acetyl-L-serine. L-Serine + Acetyl-CoA <=> O-Acetyl-L-serine + CoA (R00586, EC 2.3.1.30). Catalysed by serine O-acetyltransferase: BWQ92_19645.
2) O-Acetyl-L-serine + Hydrogen sulfide => L-Cysteine. O-Acetyl-L-serine + Hydrogen sulfide <=> L-Cysteine + Acetate (R00897, EC 2.5.1.47). Catalysed by cysteine synthase: BWQ92_18335, BWQ92_19650.

Reaction sequence 2 (genes listed for only part of it):
1) Sulfate <=> Adenylyl sulfate. ATP + Sulfate <=> Diphosphate + Adenylyl sulfate (R00529, EC 2.7.7.4). Catalysed by sulfate adenylyltransferase subunit 1: BWQ92_15845; sulfate adenylyltransferase subunit 2: BWQ92_15840.
2) Adenylyl sulfate => 3'-Phosphoadenylyl sulfate. Reaction R00509. No gene is listed for this step.
3) 3'-Phosphoadenylyl sulfate => Sulfite. Thioredoxin + 3'-Phosphoadenylyl sulfate <=> Thioredoxin disulfide + Sulfite + Adenosine 3',5'-bisphosphate (R02021, EC 1.8.4.8). Catalysed by phosphoadenosine phosphosulfate reductase: BWQ92_15835.
4) Sulfite <=> Hydrogen sulfide. Hydrogen sulfide + 6 Oxidized ferredoxin + 3 H2O <=> Sulfite + 6 Reduced ferredoxin + 6 H+ (R00859, EC 1.8.7.1). Catalysed by sulfite reductase (ferredoxin): BWQ92_15830.

Further reactions:
O-Succinyl-L-homoserine + Hydrogen sulfide => Succinate + L-Homocysteine. O-Succinyl-L-homoserine + Hydrogen sulfide <=> L-Homocysteine + Succinate (R01288, EC 2.5.1.48, 2.5.1.-). Catalysed by cystathionine gamma-synthase: BWQ92_16110, BWQ92_06795; O-succinylhomoserine sulfhydrylase: BWQ92_11810.
Hydrogen sulfide => Polysulfide. n Hydrogen sulfide + n Quinone <=> Polysulfide + n Hydroquinone (R10152, EC 1.8.5.4). Catalysed by sulfide:quinone oxidoreductase: BWQ92_04400.
Thiosulfate => Sulfite. Thiosulfate + Cyanide ion <=> Sulfite + Thiocyanate (R01931, EC 2.8.1.1). Catalysed by thiosulfate/3-mercaptopyruvate sulfurtransferase: BWQ92_18340, BWQ92_01630.
L-Homoserine => O-Succinyl-L-homoserine. Succinyl-CoA + L-Homoserine <=> CoA + O-Succinyl-L-homoserine (R01777, EC 2.3.1.46). Catalysed by homoserine O-acetyltransferase/O-succinyltransferase: BWQ92_03295.
Alkanesulfonate => Sulfite. Alkanesulfonate + Reduced FMN + Oxygen <=> Aldehyde + FMN + Sulfite + H2O (R07210, EC 1.14.14.5). Catalysed by FMN reductase: BWQ92_10555.
Dimethyl sulfone => Methanesulfonic acid. Dimethyl sulfone + 2 Reduced FMN + 2 Oxygen <=> Methanesulfonic acid + Formaldehyde + 2 FMN + 2 H2O (R10203, EC 1.14.14.35). Catalysed by dimethylsulfone monooxygenase: BWQ92_07610.
Methanesulfonic acid => Sulfite. Methanesulfonic acid + Reduced FMN + Oxygen <=> FMN + Sulfite + H2O + Formaldehyde (R10206, EC 1.14.14.34, 1.14.14.5). Catalysed by FMN reductase: BWQ92_10555.

Other genes on the map:
BWQ92_04875: hypothetical protein [K15553]
BWQ92_15860: sulfonate ABC transporter substrate-binding protein [K15553]
BWQ92_09335: sulfonate ABC transporter substrate-binding protein [K15553]
BWQ92_15870: sulfate ABC transporter permease [K15554]
BWQ92_04870: ABC transporter permease [K15554]
BWQ92_15865: sulfate ABC transporter ATP-binding protein [K15555; EC 7.6.2.14]
BWQ92_04865: mannosyltransferase [K15555; EC 7.6.2.14]

Name of this pathway: Sulfur metabolism - Arthrobacter sp. QXT-31
KEGG pathway arq00920
Class: Metabolism > Energy metabolism

Modules complete in this genome:
Cysteine biosynthesis, serine => cysteine (M00021)
